# De Novo Triacylglycerol Biosynthesis TG(20:0/18:3(9Z,12Z,15Z)/18:4(6Z,9Z,12Z,15Z)) (SMP0019358, PW020233)

Organism: Homo sapiens
Category: Metabolic

## Summary
A triglyceride (TG, triacylglycerol, TAG, or triacylglyceride) is an ester derived from glycerol and three fatty acids. Triglycerides are the main constituents of body fat in humans and other animals, as well as vegetable fat. They are also present in the blood to enable the bidirectional transference of adipose fat and blood glucose from the liver, and are a major component of human skin oils. (Wikipedia) De novo biosynthesis of triglycerides is also known as the phosphatidic acid pathway, and it is mainly associated with the liver and adipose tissue. All membrane-localized enzymes are coloured dark green in the image. First, dihydroxyacetone phosphate (or glycerone phosphate) from glycolysis is used by the cytosolic enzyme glycerol-3-phosphate dehydrogenase [NAD(+)] to synthesize sn-glycerol 3-phosphate. Second, the mitochondrial outer membrane enzyme glycerol-3-phosphate acyltransferase esterifies an acyl-group to the sn-1 position of sn-glycerol 3-phosphate to form 1-acyl-sn-glycerol 3-phosphate (lysophosphatidic acid or LPA). The next three steps are localized to the endoplasmic reticulum membrane. The enzyme 1-acyl-sn-glycerol-3-phosphate acyltransferase converts LPA into phosphatidic acid (1,2-diacyl-sn-glycerol 3-phosphate) by esterifying an acyl-group to the sn-2 position of the glycerol backbone. Next, magnesium-dependent phosphatidate phosphatase catalyzes the conversion of phosphatidic acid into diacylglycerol. Last, the enzyme diacylglycerol O-acyltransferase synthesizes triacylglycerol from diacylglycerol and a fatty acyl-CoA.

## Proteins
Glycerol-3-phosphate acyltransferase 1, mitochondrial (GPAM, Q9HCL2); Glycerol-3-phosphate dehydrogenase [NAD(+)], cytoplasmic (GPD1, P21695); 1-acyl-sn-glycerol-3-phosphate acyltransferase alpha (AGPAT1, Q99943); Diacylglycerol O-acyltransferase 1 (DGAT1, O75907); Phosphatidate phosphatase LPIN1 (LPIN1, Q14693)

## Metabolites
Coenzyme A; DG(20:0/18:3(9Z,12Z,15Z)/0:0); Dihydroxyacetone phosphate; Eicosanoyl-CoA; Glycerol 3-phosphate; Hydrogen Ion; LPA(20:0/0:0); NAD; NADH; PA(20:0/18:3(9Z,12Z,15Z)); Phosphate; Stearidonoyl-CoA; TG(20:0/18:3(9Z,12Z,15Z)/18:4(6Z,9Z,12Z,15Z)); Water; alpha-Linolenoyl-CoA

## Steps
1. NADH + Dihydroxyacetone phosphate + Hydrogen Ion => NAD + Glycerol 3-phosphate; enzyme: Glycerol-3-phosphate dehydrogenase [NAD(+)], cytoplasmic (GPD1)
2. Eicosanoyl-CoA + Glycerol 3-phosphate => Coenzyme A + LPA(20:0/0:0); enzyme: Glycerol-3-phosphate acyltransferase 1, mitochondrial (GPAM)
3. LPA(20:0/0:0) + alpha-Linolenoyl-CoA => Coenzyme A + PA(20:0/18:3(9Z,12Z,15Z)); enzyme: 1-acyl-sn-glycerol-3-phosphate acyltransferase alpha (AGPAT1)
4. Water + PA(20:0/18:3(9Z,12Z,15Z)) => DG(20:0/18:3(9Z,12Z,15Z)/0:0) + Phosphate; enzyme: Phosphatidate phosphatase LPIN1 (LPIN1)
5. DG(20:0/18:3(9Z,12Z,15Z)/0:0) + Stearidonoyl-CoA => Coenzyme A + TG(20:0/18:3(9Z,12Z,15Z)/18:4(6Z,9Z,12Z,15Z)); enzyme: Diacylglycerol O-acyltransferase 1 (DGAT1)

## Linked pathways
Glycolysis via Dihydroxyacetone phosphate

## References
PMID 18238778, PMID 21873652, PMID 16214399, PMID 8944226, PMID 24549054, PMID 7772607, PMID 14702039, PMID 17974005